Pyruvate metabolism II: acetyl-CoA, acetogenesis from pyruvate in Shewanella sp.
Subsystem of Shewanella_sp._MR-4_SEED_model (yw595/SEED), a genome-scale metabolic model of Shewanella sp.. It holds 4 reactions and 5 genes.

1. 2-(alpha-Hydroxyethyl)thiamine diphosphate:lipoamide, EC 1.2.4.1
   Lipoamide + 2-Hydroxyethyl-ThPP <=> TPP + S-Acetyldihydrolipoamide  (cytosol)
   Genes: peg.446

2. acetyl-CoA:enzyme N6-(dihydrolipoyl)lysine S-acetyltransferase, EC 2.3.1.12
   Acetyl-CoA + Dihydrolipoamide <=> CoA + S-Acetyldihydrolipoamide  (cytosol)
   Genes: peg.447

3. Acetaldehyde:NAD+ oxidoreductase, EC 1.2.1.5
   H2O + NAD + Acetaldehyde => NADH + Acetate + 2 H+  (cytosol)
   Genes: (peg.261) or (peg.905)

4. Acetyl phosphate phosphohydrolase, EC 3.6.1.7
   H2O + Acetylphosphate => Phosphate + Acetate + 2 H+  (cytosol)
   Genes: peg.1806

Genes: peg.446, peg.447, peg.261, peg.905, peg.1806